workspace (SysBioChalmers/LiverCellMetabolismSimulation): Tricarboxylic acid cycle and glyoxylate/dicarboxylate metabolism
Organism: Homo sapiens
44 reactions and 55 genes.

- oxalosuccinate => AKG + CO2 in the cytosol. HMR_4111 (EC 1.1.1.42), encoded by IDH1 or IDH2.
- oxalosuccinate => AKG + CO2 in the mitochondrion. HMR_4112 (EC 1.1.1.42), encoded by IDH1 or IDH2.
- AKG + thiamin-PP => 3-carboxy-1-hydroxypropyl-ThPP + CO2 in the mitochondrion. HMR_4209 (EC 1.2.4.2), encoded by OGDH or DHTKD1 or OGDHL.
- 3-carboxy-1-hydroxypropyl-ThPP + lipoamide => S-succinyldihydrolipoamide + thiamin-PP in the mitochondrion. HMR_6413 (EC 1.2.4.2), encoded by OGDH or DHTKD1 or OGDHL.
- CoA + S-succinyldihydrolipoamide <=> dihydrolipoamide + succinyl-CoA in the mitochondrion. HMR_6414 (EC 2.3.1.61), encoded by DLSTP1 or DLST.
- acetoacetate + succinyl-CoA => acetoacetyl-CoA + succinate in the mitochondrion. HMR_3787 (EC 2.8.3.5), encoded by OXCT1 or OXCT2. Closed in the default model.
- CoA + GTP + succinate <=> GDP + Pi + succinyl-CoA in the mitochondrion. HMR_4147 (EC 6.2.1.4), encoded by KANK1 or SUCLA2 or SUCLG1 or SUCLG2.
- ADP + Pi + succinyl-CoA <=> ATP + CoA + succinate in the mitochondrion. HMR_4152 (EC 6.2.1.5), encoded by SUCLA2 or SUCLG1 or SUCLG2.
- fumarate + ubiquinol <=> succinate + ubiquinone in the mitochondrion. HMR_4652 (EC 1.3.5.1), encoded by SDHA or SDHB or SDHC or SDHD or LOC642502.
- FADH2 + fumarate <=> FAD + succinate in the mitochondrion. HMR_8743 (EC 1.3.5.1), encoded by SDHA or SDHB or SDHC or SDHD or LOC642502.
- AKG + CoA + NAD+ => CO2 + H+ + NADH + succinyl-CoA in the mitochondrion. HMR_5297 (EC 1.2.4.2), encoded by DLSTP1 or DLD or OGDH or PDHX or DLST or DHTKD1 or OGDHL.
- AKG + lipoamide => CO2 + S-succinyldihydrolipoamide in the mitochondrion. HMR_6411 (EC 1.2.4.2), encoded by OGDH or DHTKD1 or OGDHL.
- oxalosuccinate => AKG + CO2 in the compartment p. HMR_4113 (EC 1.1.1.42), encoded by IDH1 or IDH2.
- ATP + citrate + CoA => acetyl-CoA + ADP + OAA + Pi in the cytosol. HMR_4149 (EC 2.3.3.8), encoded by ACLY.
- H+ + NADH + OAA <=> malate + NAD+ in the cytosol. HMR_4139 (EC 1.1.1.37), encoded by MDH1 or MDH1B.
- fumarate + H2O <=> malate in the cytosol. HMR_4408 (EC 4.2.1.2), encoded by FH.
- fumarate + H2O <=> malate in the mitochondrion. HMR_4410 (EC 4.2.1.2), encoded by FH.
- H+ + NADH + OAA <=> malate + NAD+ in the mitochondrion. HMR_4141 (EC 1.1.1.37), encoded by MDH2.
- citrate <=> isocitrate in the cytosol. HMR_4454 (EC 4.2.1.3), encoded by ACO1 or IREB2.
- isocitrate + NADP+ => AKG + CO2 + H+ + NADPH in the cytosol. HMR_0710 (EC 1.1.1.42), encoded by IDH1 or IDH2.
- H+ + NADPH + oxalosuccinate <=> isocitrate + NADP+ in the cytosol. HMR_4585 (EC 1.1.1.42), encoded by IDH1 or IDH2.
- cis-aconitate + H2O <=> citrate in the mitochondrion. HMR_4458 (EC 4.2.1.3), encoded by ACO2 or ACO1.
- citrate + CoA <=> acetyl-CoA + H2O + OAA in the mitochondrion. HMR_4145 (EC 2.3.3.1, 2.3.3.3), encoded by CS.
- citrate <=> isocitrate in the mitochondrion. HMR_4456 (EC 4.2.1.3), encoded by ACO2 or ACO1.
- isocitrate + NAD+ => AKG + CO2 + H+ + NADH in the mitochondrion. HMR_3957 (EC 1.1.1.41), encoded by IDH3G or IDH3B or IDH3A.
- isocitrate + NADP+ => AKG + CO2 + H+ + NADPH in the mitochondrion. HMR_3958 (EC 1.1.1.42), encoded by IDH1 or IDH2.
- H+ + NADPH + oxalosuccinate <=> isocitrate + NADP+ in the mitochondrion. HMR_4586 (EC 1.1.1.42), encoded by IDH1 or IDH2.
- H+ + NADH + oxalosuccinate <=> isocitrate + NAD+ in the mitochondrion. HMR_4588 (EC 1.1.1.42), encoded by IDH1 or IDH2.
- cis-aconitate + H2O <=> isocitrate in the mitochondrion. HMR_4589 (EC 4.2.1.3), encoded by ACO2 or ACO1.
- citrate => acetate + OAA in the mitochondrion. HMR_5294 (EC 4.1.-.-), encoded by CLYBL.
- H+ + hydroxypyruvate + NADPH => glycerate + NADP+ in the cytosol. HMR_4465 (EC 1.1.1.79, 1.1.1.81), encoded by GRHPR.
- ATP + glycerate => 2-phospho-D-glycerate + ADP in the cytosol. HMR_8781, no gene assigned.
- H+ + NADPH + oxalosuccinate <=> isocitrate + NADP+ in the compartment p. HMR_4587 (EC 1.1.1.42), encoded by IDH1 or IDH2.
- glycolate + O2 => glyoxalate + H2O2 in the compartment p. HMR_7706 (EC 1.1.3.15), encoded by HAO1 or HAO2.
- glyoxalate + H2O + O2 => H2O2 + oxalate in the compartment p. HMR_7704 (EC 1.1.3.15), encoded by HAO1 or HAO2.
- ATP + D-xylulose => ADP + D-xylulose-1-phosphate in the cytosol. HMR_8772 (EC 2.7.1.3), encoded by KHK.
- D-xylulose-1-phosphate <=> DHAP + glycolaldehyde in the cytosol. HMR_8773 (EC 4.1.2.13), encoded by ALDOC or ALDOB or ALDOA.
- glycolaldehyde + H2O + NAD+ => glycolate + H+ + NADH in the cytosol. HMR_8775 (EC 1.2.1.4, 1.2.1.5), encoded by ALDH3B1 or ALDH3A2 or ALDH3A1 or ALDH3B2 or ALDH9A1 or ALDH7A1 or ALDH1A3.
- hydroxypyruvate => CO2 + glycolaldehyde in the cytosol. HMR_8774, no gene assigned.
- hydroxypyruvate => CO2 + glycolaldehyde in the mitochondrion. HMR_8777, no gene assigned.
- glycolaldehyde + H2O + NAD+ => glycolate + H+ + NADH in the mitochondrion. HMR_8778 (EC 1.2.1.3), encoded by ALDH3A2 or ALDH2 or ALDH1B1 or ALDH9A1 or ALDH7A1.
- glyoxalate + H+ + NADPH => glycolate + NADP+ in the mitochondrion. HMR_8779, no gene assigned.
- glyoxalate + H2O + NAD+ => H+ + NADH + oxalate in the cytosol. HMR_8780 (EC 1.1.1.27), encoded by LDHB or UEVLD or LDHC or LDHAL6A or LDHD or LDHAL6B.
- H+ + hydroxypyruvate + NADH => glycerate + NAD+ in the cytosol. HMR_8782 (EC 1.1.1.79, 1.1.1.81), encoded by GRHPR.

Genes: IDH1, IDH2, OXCT1, OXCT2, IDH3G, IDH3B, IDH3A, MDH1, MDH1B, MDH2, CS, KANK1, SUCLA2, SUCLG1, SUCLG2, ACLY, OGDH, DHTKD1, OGDHL, FH, ACO1, IREB2, ACO2, GRHPR, SDHA, SDHB, SDHC, SDHD, LOC642502, CLYBL, DLSTP1, DLD, PDHX, DLST, HAO1, HAO2, KHK, ALDOC, ALDOB, ALDOA, ALDH3B1, ALDH3A2, ALDH3A1, ALDH3B2, ALDH9A1, ALDH7A1, ALDH1A3, ALDH2, ALDH1B1, LDHB, UEVLD, LDHC, LDHAL6A, LDHD, LDHAL6B